A KEGG organism pathway
Organism: Neomoorella thermoacetica DSM 2955 (Prokaryotes > Bacteria > Clostridia > Neomoorella)
Projected from a reference pathway through KEGG orthologs, so not all of it need apply to this organism.

Reaction sequence 1
1) D-Fructose 6-phosphate => D-Glucosamine 6-phosphate. L-Glutamine + D-Fructose 6-phosphate <=> L-Glutamate + D-Glucosamine 6-phosphate (R00768, EC 2.6.1.16). Catalysed by glutamine---fructose-6-phosphate transaminase (isomerizing): glmS (MOTHA_c23840).
2) D-Glucosamine 6-phosphate => alpha-D-Glucosamine 1-phosphate. alpha-D-Glucosamine 1-phosphate <=> D-Glucosamine 6-phosphate (R02060, EC 5.4.2.10). Catalysed by phosphoglucosamine mutase: glmM (MOTHA_c23850).
3) alpha-D-Glucosamine 1-phosphate => N-Acetyl-alpha-D-glucosamine 1-phosphate. Acetyl-CoA + alpha-D-Glucosamine 1-phosphate <=> CoA + N-Acetyl-alpha-D-glucosamine 1-phosphate (R05332, EC 2.3.1.157). Catalysed by bifunctional UDP-N-acetylglucosamine pyrophosphorylase / glucosamine-1-phosphate N-acetyltransferase: glmU (MOTHA_c00790).
4) N-Acetyl-alpha-D-glucosamine 1-phosphate => UDP-N-acetyl-alpha-D-glucosamine. UTP + N-Acetyl-alpha-D-glucosamine 1-phosphate <=> Diphosphate + UDP-N-acetyl-alpha-D-glucosamine (R00416, EC 2.7.7.23). Catalysed by bifunctional UDP-N-acetylglucosamine pyrophosphorylase / glucosamine-1-phosphate N-acetyltransferase: glmU.
5) UDP-N-acetyl-alpha-D-glucosamine => UDP-N-acetyl-3-(1-carboxyvinyl)-D-glucosamine. Phosphoenolpyruvate + UDP-N-acetyl-alpha-D-glucosamine <=> UDP-N-acetyl-3-(1-carboxyvinyl)-D-glucosamine + Orthophosphate (R00660, EC 2.5.1.7). Catalysed by UDP-N-acetylglucosamine 1-carboxyvinyltransferase: murAA1 (MOTHA_c08860), murAA2 (MOTHA_c25260).
6) UDP-N-acetyl-3-(1-carboxyvinyl)-D-glucosamine => UDP-N-acetylmuramate. UDP-N-acetylmuramate + NAD+ <=> UDP-N-acetyl-3-(1-carboxyvinyl)-D-glucosamine + NADH + H+ (R03191, EC 1.3.1.98). Catalysed by UDP-N-acetylmuramate dehydrogenase: murB (MOTHA_c08850). Alternatively: UDP-N-acetylmuramate + NADP+ <=> UDP-N-acetyl-3-(1-carboxyvinyl)-D-glucosamine + NADPH + H+ (R03192, EC 1.3.1.98). Catalysed by UDP-N-acetylmuramate dehydrogenase: murB.

Reaction sequence 2
1) UDP-N,N'-diacetylbacillosamine => 2,4-Diacetamido-2,4,6-trideoxy-D-mannopyranose. UDP-N,N'-diacetylbacillosamine + H2O <=> UDP + 2,4-Diacetamido-2,4,6-trideoxy-D-mannopyranose (R10187, EC 3.2.1.184). Catalysed by GDP/UDP-N,N'-diacetylbacillosamine 2-epimerase (hydrolysing): legG (MOTHA_c07930).
2) 2,4-Diacetamido-2,4,6-trideoxy-D-mannopyranose => N,N'-Diacetyllegionaminate. 2,4-Diacetamido-2,4,6-trideoxy-D-mannopyranose + Phosphoenolpyruvate + H2O <=> N,N'-Diacetyllegionaminate + Orthophosphate (R10304, EC 2.5.1.101). Catalysed by N,N'-diacetyllegionaminate synthase: legI (MOTHA_c07940).
3) N,N'-Diacetyllegionaminate => CMP-N,N'-diacetyllegionaminate. CTP + N,N'-Diacetyllegionaminate <=> CMP-N,N'-diacetyllegionaminate + Diphosphate (R10182, EC 2.7.7.82). Catalysed by CMP-N,N'-diacetyllegionaminic acid synthase: neuA (MOTHA_c07960).

Reaction sequence 3
1) D-Fructose 6-phosphate <=> D-Mannose 6-phosphate. D-Mannose 6-phosphate <=> D-Fructose 6-phosphate (R00772, EC 5.3.1.8). Catalysed by glucose/mannose-6-phosphate isomerase: MOTHA_c06490.
2) D-Mannose 6-phosphate <=> D-Mannose 1-phosphate (R01818, EC 5.4.2.8). Catalysed by mannose-1-phosphate guanylyltransferase / phosphomannomutase: hddC (MOTHA_c20420).
3) D-Mannose 1-phosphate => GDP-mannose. GTP + D-Mannose 1-phosphate <=> Diphosphate + GDP-mannose (R00885, EC 2.7.7.13). Catalysed by mannose-1-phosphate guanylyltransferase / phosphomannomutase: hddC.

Reaction sequence 4 (genes listed for only part of it)
1) D-Glucose 1-phosphate => dTDP-glucose. Reaction R02328. No gene is listed for this step.
2) dTDP-glucose => dTDP-4-oxo-6-deoxy-D-glucose. dTDP-glucose <=> dTDP-4-oxo-6-deoxy-D-glucose + H2O (R06513, EC 4.2.1.46). Catalysed by dTDP-glucose 4,6-dehydratase: rfbB (MOTHA_c01750).
3) dTDP-4-oxo-6-deoxy-D-glucose <=> dTDP-4-dehydro-beta-L-rhamnose (R06514, EC 5.1.3.13). Catalysed by dTDP-4-dehydrorhamnose 3,5-epimerase: rfbC (MOTHA_c01770).
4) dTDP-4-dehydro-beta-L-rhamnose => dTDP-L-rhamnose. dTDP-L-rhamnose + NADP+ <=> dTDP-4-dehydro-beta-L-rhamnose + NADPH + H+ (R02777, EC 1.1.1.133). Catalysed by dTDP-4-dehydrorhamnose reductase: rmlD (MOTHA_c01760).

Reaction sequence 5 (genes listed for only part of it)
1) alpha-D-Glucose => alpha-D-Glucose 6-phosphate. ATP + alpha-D-Glucose <=> ADP + alpha-D-Glucose 6-phosphate (R01786, EC 2.7.1.2). Catalysed by glucokinase: glcK (MOTHA_c08720).
2) alpha-D-Glucose 6-phosphate => D-Glucose 1-phosphate. Reaction R00959. No gene is listed for this step.
3) D-Glucose 1-phosphate => UDP-glucose. UTP + D-Glucose 1-phosphate <=> Diphosphate + UDP-glucose (R00289, EC 2.7.7.9). Catalysed by UTP--glucose-1-phosphate uridylyltransferase: gtaB (MOTHA_c14410).

Further reactions
* GDP-4-dehydro-6-deoxy-D-mannose => GDP-4-amino-4,6-dideoxy-alpha-D-mannose. GDP-4-amino-4,6-dideoxy-alpha-D-mannose + 2-Oxoglutarate <=> GDP-4-dehydro-6-deoxy-D-mannose + L-Glutamate (R10460, EC 2.6.1.102). Catalysed by perosamine synthetase: epsN (MOTHA_c07900).
* alpha-D-Galactose 1-phosphate => UDP-alpha-D-galactose. UDP-glucose + alpha-D-Galactose 1-phosphate <=> D-Glucose 1-phosphate + UDP-alpha-D-galactose (R00955, EC 2.7.7.12). Catalysed by UDPglucose--hexose-1-phosphate uridylyltransferase: galT (MOTHA_c20530).
* UDP-N-acetyl-alpha-D-glucosamine <=> UDP-N-acetyl-D-mannosamine (R00420, EC 5.1.3.14). Catalysed by UDP-N-acetylglucosamine 2-epimerase (non-hydrolysing): mnaA (MOTHA_c25380).
* UDP-glucose <=> UDP-alpha-D-galactose (R00291, EC 5.1.3.2). Catalysed by UDP-glucose 4-epimerase: galE1 (MOTHA_c07110), galE2 (MOTHA_c07190).
* alpha-D-Glucose 6-phosphate <=> D-Fructose 6-phosphate (R13199, EC 5.3.1.9). Catalysed by glucose/mannose-6-phosphate isomerase: MOTHA_c06490.

The pathway described above: Biosynthesis of nucleotide sugars - Neomoorella thermoacetica DSM 2955
KEGG pathway mthz01250
Class: Pathway map

Modules complete in this genome
* UDP-GlcNAc biosynthesis, prokaryotes, Fru-6P => UDP-GlcNAc (M00909)
* UDP-MurNAc biosynthesis, Fru-6P => UDP-MurNAc (M00995)
* CMP-Leg5Ac7Ac biosynthesis, UDP-BacNAc4NAc => CMP-Leg5Ac7Ac (M01011)
* GDP-Man biosynthesis, Fru-6P => GDP-Man (M01000)
